gamma-resorcylate degradation II in an organism or community that the file does not name
Subsystem of ecoli_k12 (kshitijtandon/fisabio-gapseq-workshop), a genome-scale metabolic model of an organism or community that the file does not name. It holds 3 reactions and 8 genes.

- H+ + NADH + Maleylacetate => NAD + 3-Oxoadipate in the cytosol. 3-oxoadipate:NAD+ oxidoreductase (EC 1.3.1.32), encoded by NP_414846.1 or NP_415816.1 or NP_415903.4 or NP_415933.1 or NP_415961.1 or NP_416042.2 or NP_417147.1 or NP_418045.4.
- H+ + NADPH + Maleylacetate => NADP + 3-Oxoadipate in the cytosol. 3-oxoadipate:NADP+ oxidoreductase (EC 1.3.1.32), encoded by NP_414846.1 or NP_415816.1 or NP_415903.4 or NP_415933.1 or NP_415961.1 or NP_416042.2 or NP_417147.1 or NP_418045.4.
- H+ + NADH + 5-Methylmaleylacetate => NAD + 2-Methyl-3-oxoadipate in the cytosol. maleylacetate reductase (EC 1.3.1.32), encoded by NP_414846.1 or NP_415816.1 or NP_415903.4 or NP_415933.1 or NP_415961.1 or NP_416042.2 or NP_417147.1 or NP_418045.4.

Genes: NP_414846.1, NP_415816.1, NP_415903.4, NP_415933.1, NP_415961.1, NP_416042.2, NP_417147.1, NP_418045.4